ModelinRefCondition_ahdt (SystemsBioinformatics/cbmpy): Lipopolysaccharide Biosynthesis / Recycling
Organism: an organism or community that the file does not name
5 reactions.
The model file names no subsystems; reactions are grouped by the subsystem or pathway that their identifiers have in BiGG, VMH, KEGG or MetaCyc, so a group may be only a fragment of its pathway.

1. UDP-N-acetylglucosamine acyltransferase (UAGAAT), EC 2.3.1.129
   (R)-3-Hydroxytetradecanoyl-[acyl-carrier protein] + UDP-N-acetyl-D-glucosamine ⇌ acyl carrier protein + UDP-3-O-(3-hydroxytetradecanoyl)-N-acetylglucosamine  (cytosol)

2. UDP-3-O-acetylglucosamine deacetylase (UHGADA), EC 3.5.1.108
   H2O + UDP-3-O-(3-hydroxytetradecanoyl)-N-acetylglucosamine → Acetate + UDP-3-O-(3-hydroxytetradecanoyl)-D-glucosamine  (cytosol)

3. UDP-3-O-(3-hydroxymyristoyl)glucosamine acyltransferase (U23GAAT), EC 2.3.1.191
   (R)-3-Hydroxytetradecanoyl-[acyl-carrier protein] + UDP-3-O-(3-hydroxytetradecanoyl)-D-glucosamine → H+ + acyl carrier protein + UDP-2,3-bis(3-hydroxytetradecanoyl)glucosamine  (cytosol)

4. UDP-sugar hydrolase (USHD), EC 3.6.1.54
   H2O + UDP-2,3-bis(3-hydroxytetradecanoyl)glucosamine → 2 H+ + 2,3-Bis(3-hydroxytetradecanoyl)-beta-D-glucosaminyl 1-phosphate + UMP  (cytosol)

5. Lipid A disaccaride synthase (LPADSS), EC 2.4.1.182
   2,3-Bis(3-hydroxytetradecanoyl)-beta-D-glucosaminyl 1-phosphate + UDP-2,3-bis(3-hydroxytetradecanoyl)glucosamine → H+ + UDP + Lipid A Disaccharide  (cytosol)